Fatty acid biosynthesis - Methylorubrum extorquens CM4
KEGG pathway mch00061
Organism: Methylorubrum extorquens CM4 (Prokaryotes > Bacteria > Alphaproteobacteria > Methylorubrum)
The steps and any description are KEGG's general ones. This genome's genes are matched to them by orthology.
Class: Metabolism > Lipid metabolism

[Fatty acid biosynthesis, elongation (module M00083, complete in this genome)]
(1) Acetyl-[acyl-carrier protein] + Malonyl-[acyl-carrier protein] => Acetoacetyl-[acp]. Acetyl-[acyl-carrier protein] + Malonyl-[acyl-carrier protein] <=> Acetoacetyl-[acp] + CO2 + Acyl-carrier protein (R04355, EC 2.3.1.179, 2.3.1.41). Catalysed by 3-oxoacyl-[acyl-carrier-protein] synthase I: Mchl_0458; 3-oxoacyl-[acyl-carrier-protein] synthase II: Mchl_0494, Mchl_5005, Mchl_5006.
(2) Acetoacetyl-[acp] <=> (3R)-3-Hydroxybutanoyl-[acyl-carrier protein]. (3R)-3-Hydroxybutanoyl-[acyl-carrier protein] + NADP+ <=> Acetoacetyl-[acp] + NADPH + H+ (R04533, EC 1.1.1.100). Catalysed by 3-oxoacyl-[acyl-carrier protein] reductase: Mchl_0336, Mchl_0492, Mchl_3728, Mchl_5004, Mchl_5053.
(3) (3R)-3-Hydroxybutanoyl-[acyl-carrier protein] <=> But-2-enoyl-[acyl-carrier protein]. (3R)-3-Hydroxybutanoyl-[acyl-carrier protein] <=> But-2-enoyl-[acyl-carrier protein] + H2O (R04428, EC 4.2.1.59). Catalysed by 3-hydroxyacyl-[acyl-carrier protein] dehydratase / trans-2-decenoyl-[acyl-carrier protein] isomerase: Mchl_0457; 3-hydroxyacyl-[acyl-carrier-protein] dehydratase: Mchl_5007, Mchl_5140.
(4) But-2-enoyl-[acyl-carrier protein] <=> Butyryl-[acp]. Butyryl-[acp] + NAD+ <=> But-2-enoyl-[acyl-carrier protein] + NADH + H+ (R04429, EC 1.3.1.9). Catalysed by enoyl-[acyl-carrier protein] reductase I: Mchl_0460, Mchl_4661. Alternatively: Butyryl-[acp] + NADP+ <=> But-2-enoyl-[acyl-carrier protein] + NADPH + H+ (R04430, EC 1.3.1.10). Catalysed by enoyl-[acyl-carrier protein] reductase I: Mchl_0460, Mchl_4661.
(5) Butyryl-[acp] + Malonyl-[acyl-carrier protein] => 3-Oxohexanoyl-[acp]. Butyryl-[acp] + Malonyl-[acyl-carrier protein] <=> 3-Oxohexanoyl-[acp] + CO2 + Acyl-carrier protein (R04952, EC 2.3.1.179, 2.3.1.41). Catalysed by 3-oxoacyl-[acyl-carrier-protein] synthase I: Mchl_0458; 3-oxoacyl-[acyl-carrier-protein] synthase II: Mchl_0494, Mchl_5005, Mchl_5006.
(6) 3-Oxohexanoyl-[acp] <=> (3R)-3-Hydroxyhexanoyl-[acyl-carrier protein]. (3R)-3-Hydroxyhexanoyl-[acyl-carrier protein] + NADP+ <=> 3-Oxohexanoyl-[acp] + NADPH + H+ (R04953, EC 1.1.1.100). Catalysed by 3-oxoacyl-[acyl-carrier protein] reductase: Mchl_0336, Mchl_0492, Mchl_3728, Mchl_5004, Mchl_5053.
(7) (3R)-3-Hydroxyhexanoyl-[acyl-carrier protein] <=> trans-Hex-2-enoyl-[acp]. (3R)-3-Hydroxyhexanoyl-[acyl-carrier protein] <=> trans-Hex-2-enoyl-[acp] + H2O (R04954, EC 4.2.1.59). Catalysed by 3-hydroxyacyl-[acyl-carrier protein] dehydratase / trans-2-decenoyl-[acyl-carrier protein] isomerase: Mchl_0457; 3-hydroxyacyl-[acyl-carrier-protein] dehydratase: Mchl_5007, Mchl_5140.
(8) trans-Hex-2-enoyl-[acp] <=> Hexanoyl-[acp]. Hexanoyl-[acp] + NAD+ <=> trans-Hex-2-enoyl-[acp] + NADH + H+ (R04955, EC 1.3.1.9). Catalysed by enoyl-[acyl-carrier protein] reductase I: Mchl_0460, Mchl_4661. Alternatively: Hexanoyl-[acp] + NADP+ <=> trans-Hex-2-enoyl-[acp] + NADPH + H+ (R04956, EC 1.3.1.10). Catalysed by enoyl-[acyl-carrier protein] reductase I: Mchl_0460, Mchl_4661.
(9) Hexanoyl-[acp] + Malonyl-[acyl-carrier protein] => 3-Oxooctanoyl-[acp]. Hexanoyl-[acp] + Malonyl-[acyl-carrier protein] <=> 3-Oxooctanoyl-[acp] + CO2 + Acyl-carrier protein (R04957, EC 2.3.1.179, 2.3.1.41). Catalysed by 3-oxoacyl-[acyl-carrier-protein] synthase I: Mchl_0458; 3-oxoacyl-[acyl-carrier-protein] synthase II: Mchl_0494, Mchl_5005, Mchl_5006.
(10) 3-Oxooctanoyl-[acp] <=> (3R)-3-Hydroxyoctanoyl-[acyl-carrier protein]. (3R)-3-Hydroxyoctanoyl-[acyl-carrier protein] + NADP+ <=> 3-Oxooctanoyl-[acp] + NADPH + H+ (R04536, EC 1.1.1.100). Catalysed by 3-oxoacyl-[acyl-carrier protein] reductase: Mchl_0336, Mchl_0492, Mchl_3728, Mchl_5004, Mchl_5053.
(11) (3R)-3-Hydroxyoctanoyl-[acyl-carrier protein] <=> trans-Oct-2-enoyl-[acp]. (3R)-3-Hydroxyoctanoyl-[acyl-carrier protein] <=> trans-Oct-2-enoyl-[acp] + H2O (R04537, EC 4.2.1.59). Catalysed by 3-hydroxyacyl-[acyl-carrier protein] dehydratase / trans-2-decenoyl-[acyl-carrier protein] isomerase: Mchl_0457; 3-hydroxyacyl-[acyl-carrier-protein] dehydratase: Mchl_5007, Mchl_5140.
(12) trans-Oct-2-enoyl-[acp] <=> Octanoyl-[acp]. Octanoyl-[acp] + NAD+ <=> trans-Oct-2-enoyl-[acp] + NADH + H+ (R04958, EC 1.3.1.9). Catalysed by enoyl-[acyl-carrier protein] reductase I: Mchl_0460, Mchl_4661. Alternatively: Octanoyl-[acp] + NADP+ <=> trans-Oct-2-enoyl-[acp] + NADPH + H+ (R04959, EC 1.3.1.10). Catalysed by enoyl-[acyl-carrier protein] reductase I: Mchl_0460, Mchl_4661.
(13) Octanoyl-[acp] + Malonyl-[acyl-carrier protein] => 3-Oxodecanoyl-[acp]. Octanoyl-[acp] + Malonyl-[acyl-carrier protein] <=> 3-Oxodecanoyl-[acp] + CO2 + Acyl-carrier protein (R04960, EC 2.3.1.179, 2.3.1.41). Catalysed by 3-oxoacyl-[acyl-carrier-protein] synthase I: Mchl_0458; 3-oxoacyl-[acyl-carrier-protein] synthase II: Mchl_0494, Mchl_5005, Mchl_5006.
(14) 3-Oxodecanoyl-[acp] <=> (3R)-3-Hydroxydecanoyl-[acyl-carrier protein]. (3R)-3-Hydroxydecanoyl-[acyl-carrier protein] + NADP+ <=> 3-Oxodecanoyl-[acp] + NADPH (R04534, EC 1.1.1.100). Catalysed by 3-oxoacyl-[acyl-carrier protein] reductase: Mchl_0336, Mchl_0492, Mchl_3728, Mchl_5004, Mchl_5053.
(15) (3R)-3-Hydroxydecanoyl-[acyl-carrier protein] <=> trans-Dec-2-enoyl-[acp]. (3R)-3-Hydroxydecanoyl-[acyl-carrier protein] <=> trans-Dec-2-enoyl-[acp] + H2O (R04535, EC 4.2.1.59). Catalysed by 3-hydroxyacyl-[acyl-carrier protein] dehydratase / trans-2-decenoyl-[acyl-carrier protein] isomerase: Mchl_0457; 3-hydroxyacyl-[acyl-carrier-protein] dehydratase: Mchl_5007, Mchl_5140.
(16) trans-Dec-2-enoyl-[acp] <=> Decanoyl-[acp]. Decanoyl-[acp] + NAD+ <=> trans-Dec-2-enoyl-[acp] + NADH + H+ (R04961, EC 1.3.1.9). Catalysed by enoyl-[acyl-carrier protein] reductase I: Mchl_0460, Mchl_4661. Alternatively: Decanoyl-[acp] + NADP+ <=> trans-Dec-2-enoyl-[acp] + NADPH + H+ (R04962, EC 1.3.1.10). Catalysed by enoyl-[acyl-carrier protein] reductase I: Mchl_0460, Mchl_4661.
(17) Decanoyl-[acp] + Malonyl-[acyl-carrier protein] => 3-Oxododecanoyl-[acp]. Decanoyl-[acp] + Malonyl-[acyl-carrier protein] <=> 3-Oxododecanoyl-[acp] + CO2 + Acyl-carrier protein (R04963, EC 2.3.1.179, 2.3.1.41). Catalysed by 3-oxoacyl-[acyl-carrier-protein] synthase I: Mchl_0458; 3-oxoacyl-[acyl-carrier-protein] synthase II: Mchl_0494, Mchl_5005, Mchl_5006.
(18) 3-Oxododecanoyl-[acp] <=> (3R)-3-Hydroxydodecanoyl-[acyl-carrier protein]. (3R)-3-Hydroxydodecanoyl-[acyl-carrier protein] + NADP+ <=> 3-Oxododecanoyl-[acp] + NADPH + H+ (R04964, EC 1.1.1.100). Catalysed by 3-oxoacyl-[acyl-carrier protein] reductase: Mchl_0336, Mchl_0492, Mchl_3728, Mchl_5004, Mchl_5053.
(19) (3R)-3-Hydroxydodecanoyl-[acyl-carrier protein] <=> trans-Dodec-2-enoyl-[acp]. (3R)-3-Hydroxydodecanoyl-[acyl-carrier protein] <=> trans-Dodec-2-enoyl-[acp] + H2O (R04965, EC 4.2.1.59). Catalysed by 3-hydroxyacyl-[acyl-carrier protein] dehydratase / trans-2-decenoyl-[acyl-carrier protein] isomerase: Mchl_0457; 3-hydroxyacyl-[acyl-carrier-protein] dehydratase: Mchl_5007, Mchl_5140.
(20) trans-Dodec-2-enoyl-[acp] <=> Dodecanoyl-[acyl-carrier protein]. Dodecanoyl-[acyl-carrier protein] + NAD+ <=> trans-Dodec-2-enoyl-[acp] + NADH + H+ (R04724, EC 1.3.1.9). Catalysed by enoyl-[acyl-carrier protein] reductase I: Mchl_0460, Mchl_4661. Alternatively: Dodecanoyl-[acyl-carrier protein] + NADP+ <=> trans-Dodec-2-enoyl-[acp] + NADPH + H+ (R04725, EC 1.3.1.10). Catalysed by enoyl-[acyl-carrier protein] reductase I: Mchl_0460, Mchl_4661.
(21) Dodecanoyl-[acyl-carrier protein] + Malonyl-[acyl-carrier protein] => 3-Oxotetradecanoyl-[acp]. Dodecanoyl-[acyl-carrier protein] + Malonyl-[acyl-carrier protein] <=> 3-Oxotetradecanoyl-[acp] + CO2 + Acyl-carrier protein (R04726, EC 2.3.1.179, 2.3.1.41). Catalysed by 3-oxoacyl-[acyl-carrier-protein] synthase I: Mchl_0458; 3-oxoacyl-[acyl-carrier-protein] synthase II: Mchl_0494, Mchl_5005, Mchl_5006.
(22) 3-Oxotetradecanoyl-[acp] <=> (3R)-3-Hydroxytetradecanoyl-[acyl-carrier protein]. (3R)-3-Hydroxytetradecanoyl-[acyl-carrier protein] + NADP+ <=> 3-Oxotetradecanoyl-[acp] + NADPH + H+ (R04566, EC 1.1.1.100). Catalysed by 3-oxoacyl-[acyl-carrier protein] reductase: Mchl_0336, Mchl_0492, Mchl_3728, Mchl_5004, Mchl_5053.
(23) (3R)-3-Hydroxytetradecanoyl-[acyl-carrier protein] <=> trans-Tetradec-2-enoyl-[acp]. (3R)-3-Hydroxytetradecanoyl-[acyl-carrier protein] <=> trans-Tetradec-2-enoyl-[acp] + H2O (R04568, EC 4.2.1.59). Catalysed by 3-hydroxyacyl-[acyl-carrier protein] dehydratase / trans-2-decenoyl-[acyl-carrier protein] isomerase: Mchl_0457; 3-hydroxyacyl-[acyl-carrier-protein] dehydratase: Mchl_5007, Mchl_5140.
(24) trans-Tetradec-2-enoyl-[acp] <=> Tetradecanoyl-[acp]. Tetradecanoyl-[acp] + NAD+ <=> trans-Tetradec-2-enoyl-[acp] + NADH + H+ (R04966, EC 1.3.1.9). Catalysed by enoyl-[acyl-carrier protein] reductase I: Mchl_0460, Mchl_4661. Alternatively: Tetradecanoyl-[acp] + NADP+ <=> trans-Tetradec-2-enoyl-[acp] + NADPH + H+ (R04967, EC 1.3.1.10). Catalysed by enoyl-[acyl-carrier protein] reductase I: Mchl_0460, Mchl_4661.
(25) Tetradecanoyl-[acp] + Malonyl-[acyl-carrier protein] => 3-Oxohexadecanoyl-[acp]. Tetradecanoyl-[acp] + Malonyl-[acyl-carrier protein] <=> 3-Oxohexadecanoyl-[acp] + CO2 + Acyl-carrier protein (R04968, EC 2.3.1.179, 2.3.1.41). Catalysed by 3-oxoacyl-[acyl-carrier-protein] synthase I: Mchl_0458; 3-oxoacyl-[acyl-carrier-protein] synthase II: Mchl_0494, Mchl_5005, Mchl_5006.
(26) 3-Oxohexadecanoyl-[acp] <=> (3R)-3-Hydroxypalmitoyl-[acyl-carrier protein]. (3R)-3-Hydroxypalmitoyl-[acyl-carrier protein] + NADP+ <=> 3-Oxohexadecanoyl-[acp] + NADPH + H+ (R04543, EC 1.1.1.100). Catalysed by 3-oxoacyl-[acyl-carrier protein] reductase: Mchl_0336, Mchl_0492, Mchl_3728, Mchl_5004, Mchl_5053.
(27) (3R)-3-Hydroxypalmitoyl-[acyl-carrier protein] <=> trans-Hexadec-2-enoyl-[acp]. (3R)-3-Hydroxypalmitoyl-[acyl-carrier protein] <=> trans-Hexadec-2-enoyl-[acp] + H2O (R04544, EC 4.2.1.59). Catalysed by 3-hydroxyacyl-[acyl-carrier protein] dehydratase / trans-2-decenoyl-[acyl-carrier protein] isomerase: Mchl_0457; 3-hydroxyacyl-[acyl-carrier-protein] dehydratase: Mchl_5007, Mchl_5140.
(28) trans-Hexadec-2-enoyl-[acp] <=> Hexadecanoyl-[acp]. Hexadecanoyl-[acp] + NAD+ <=> trans-Hexadec-2-enoyl-[acp] + NADH + H+ (R04969, EC 1.3.1.9). Catalysed by enoyl-[acyl-carrier protein] reductase I: Mchl_0460, Mchl_4661. Alternatively: Hexadecanoyl-[acp] + NADP+ <=> trans-Hexadec-2-enoyl-[acp] + NADPH + H+ (R04970, EC 1.3.1.10). Catalysed by enoyl-[acyl-carrier protein] reductase I: Mchl_0460, Mchl_4661.

[Fatty acid biosynthesis, initiation (module M00082, complete in this genome)]
(1) Acetyl-CoA <=> Malonyl-CoA. ATP + Acetyl-CoA + HCO3- <=> ADP + Orthophosphate + Malonyl-CoA (R00742, EC 6.4.1.2). Catalysed by acetyl-CoA carboxylase, biotin carboxylase subunit: Mchl_1225; acetyl-CoA carboxylase carboxyl transferase subunit alpha: Mchl_5198; acetyl-CoA carboxylase carboxyl transferase subunit beta: Mchl_4909; acetyl-CoA carboxylase biotin carboxyl carrier protein: Mchl_1224.
(2) Malonyl-CoA => Malonyl-[acyl-carrier protein]. Malonyl-CoA + Acyl-carrier protein <=> CoA + Malonyl-[acyl-carrier protein] (R01626, EC 2.3.1.39). Catalysed by [acyl-carrier-protein] S-malonyltransferase: Mchl_0031, Mchl_0491.
(3) From the substrate of step 1: Acetyl-CoA => Acetyl-[acyl-carrier protein]. Reaction R01624. No gene is listed for this step.
(4) Acetyl-[acyl-carrier protein] + Malonyl-[acyl-carrier protein] => Acetoacetyl-[acp]. Reaction R04355 (Mchl_0458, Mchl_0494, Mchl_5005, Mchl_5006), as in step 1 of module M00083.
Alternative to steps 3-4: Acetyl-CoA + Malonyl-[acyl-carrier protein] => Acetoacetyl-[acp]. Acetyl-CoA + Malonyl-[acyl-carrier protein] <=> Acetoacetyl-[acp] + CoA + CO2 (R10707, EC 2.3.1.180). Catalysed by 3-oxoacyl-[acyl-carrier-protein] synthase III: Mchl_2329, Mchl_3031, Mchl_3033.

[Further reactions]
Hexadecanoic acid => Palmitoyl-CoA. ATP + Hexadecanoic acid + CoA <=> AMP + Palmitoyl-CoA + Diphosphate (R01280, EC 6.2.1.3). Catalysed by long-chain-fatty-acid---CoA ligase: Mchl_2032, Mchl_3946, Mchl_5381.
Acyl-[acyl-carrier protein] + Malonyl-[acyl-carrier protein] => 3-Oxoacyl-[acyl-carrier protein]. Acyl-[acyl-carrier protein] + Malonyl-[acyl-carrier protein] <=> 3-Oxoacyl-[acyl-carrier protein] + CO2 + Acyl-carrier protein (R02768, EC 2.3.1.179, 2.3.1.41). Catalysed by 3-oxoacyl-[acyl-carrier-protein] synthase I: Mchl_0458; 3-oxoacyl-[acyl-carrier-protein] synthase II: Mchl_0494, Mchl_5005, Mchl_5006.
3-Oxoacyl-[acyl-carrier protein] <=> (3R)-3-Hydroxyacyl-[acyl-carrier protein]. (3R)-3-Hydroxyacyl-[acyl-carrier protein] + NADP+ <=> 3-Oxoacyl-[acyl-carrier protein] + NADPH + H+ (R02767, EC 1.1.1.100). Catalysed by 3-oxoacyl-[acyl-carrier protein] reductase: Mchl_0336, Mchl_0492, Mchl_3728, Mchl_5004, Mchl_5053.
(3R)-3-Hydroxyacyl-[acyl-carrier protein] <=> trans-2,3-Dehydroacyl-[acyl-carrier protein]. (3R)-3-Hydroxyacyl-[acyl-carrier protein] <=> trans-2,3-Dehydroacyl-[acyl-carrier protein] + H2O (R10208, EC 4.2.1.59). Catalysed by 3-hydroxyacyl-[acyl-carrier protein] dehydratase / trans-2-decenoyl-[acyl-carrier protein] isomerase: Mchl_0457; 3-hydroxyacyl-[acyl-carrier-protein] dehydratase: Mchl_5007, Mchl_5140.
trans-2,3-Dehydroacyl-[acyl-carrier protein] <=> Acyl-[acyl-carrier protein]. Acyl-[acyl-carrier protein] + NAD+ <=> trans-2,3-Dehydroacyl-[acyl-carrier protein] + NADH + H+ (R01403, EC 1.3.1.9). Catalysed by enoyl-[acyl-carrier protein] reductase I: Mchl_0460, Mchl_4661.
trans-2,3-Dehydroacyl-[acyl-carrier protein] <=> Acyl-[acyl-carrier protein]. Acyl-[acyl-carrier protein] + NADP+ <=> trans-2,3-Dehydroacyl-[acyl-carrier protein] + NADPH + H+ (R01404, EC 1.3.1.10). Catalysed by enoyl-[acyl-carrier protein] reductase I: Mchl_0460, Mchl_4661.
Hexadecanoyl-[acp] + Malonyl-[acyl-carrier protein] => 3-Oxostearoyl-[acp]. Hexadecanoyl-[acp] + Malonyl-[acyl-carrier protein] <=> 3-Oxostearoyl-[acp] + Acyl-carrier protein + CO2 (R07762, EC 2.3.1.179, 2.3.1.41). Catalysed by 3-oxoacyl-[acyl-carrier-protein] synthase I: Mchl_0458; 3-oxoacyl-[acyl-carrier-protein] synthase II: Mchl_0494, Mchl_5005, Mchl_5006.
3-Oxostearoyl-[acp] <=> (3R)-3-Hydroxyoctadecanoyl-[acyl-carrier protein]. 3-Oxostearoyl-[acp] + NADPH + H+ <=> (3R)-3-Hydroxyoctadecanoyl-[acyl-carrier protein] + NADP+ (R07763, EC 1.1.1.100). Catalysed by 3-oxoacyl-[acyl-carrier protein] reductase: Mchl_0336, Mchl_0492, Mchl_3728, Mchl_5004, Mchl_5053.
(3R)-3-Hydroxyoctadecanoyl-[acyl-carrier protein] <=> (2E)-Octadecenoyl-[acp]. (3R)-3-Hydroxyoctadecanoyl-[acyl-carrier protein] <=> (2E)-Octadecenoyl-[acp] + H2O (R07764, EC 2.3.1.-, 4.2.1.-). Catalysed by 3-hydroxyacyl-[acyl-carrier-protein] dehydratase: Mchl_5007, Mchl_5140.
(2E)-Octadecenoyl-[acp] <=> Octadecanoyl-[acyl-carrier protein]. (2E)-Octadecenoyl-[acp] + NADH + H+ <=> Octadecanoyl-[acyl-carrier protein] + NAD+ (R07765, EC 1.3.1.9). Catalysed by enoyl-[acyl-carrier protein] reductase I: Mchl_0460, Mchl_4661.
trans-Dec-2-enoyl-[acp] <=> cis-Dec-3-enoyl-[acp] (R07639, EC 5.3.3.14). Catalysed by 3-hydroxyacyl-[acyl-carrier protein] dehydratase / trans-2-decenoyl-[acyl-carrier protein] isomerase: Mchl_0457.
Long-chain fatty acid => Long-chain acyl-CoA. ATP + Long-chain fatty acid + CoA <=> AMP + Diphosphate + Long-chain acyl-CoA (R00390, EC 6.2.1.3). Catalysed by long-chain-fatty-acid---CoA ligase: Mchl_2032, Mchl_3946, Mchl_5381.

[Compounds on the reference map, across all species]
Acetyl-CoA; Malonyl-CoA; Palmitoyl-CoA; Acyl-[acyl-carrier protein]; Acyl-carrier protein; Hexadecanoic acid; Malonate; Long-chain fatty acid; 3-Oxoacyl-[acyl-carrier protein]; trans-2,3-Dehydroacyl-[acyl-carrier protein]; (9Z)-Octadecenoic acid; Oleoyl-[acyl-carrier protein]; Malonyl-[acyl-carrier protein]; (3R)-3-Hydroxyacyl-[acyl-carrier protein]; Octadecanoic acid; Decanoic acid; Dodecanoic acid; Long-chain acyl-CoA; Acetyl-[acyl-carrier protein]; Octadecanoyl-[acyl-carrier protein]; cis-Dec-3-enoyl-[acp]; But-2-enoyl-[acyl-carrier protein]; (3R)-3-Hydroxybutanoyl-[acyl-carrier protein]; (3R)-3-Hydroxydecanoyl-[acyl-carrier protein]; (3R)-3-Hydroxyoctanoyl-[acyl-carrier protein]; (3R)-3-Hydroxypalmitoyl-[acyl-carrier protein]; (3R)-3-Hydroxytetradecanoyl-[acyl-carrier protein]; Dodecanoyl-[acyl-carrier protein]; Acetoacetyl-[acp]; Butyryl-[acp]; 3-Oxohexanoyl-[acp]; (3R)-3-Hydroxyhexanoyl-[acyl-carrier protein]; trans-Hex-2-enoyl-[acp]; Hexanoyl-[acp]; 3-Oxooctanoyl-[acp]; trans-Oct-2-enoyl-[acp]; Octanoyl-[acp]; 3-Oxodecanoyl-[acp]; trans-Dec-2-enoyl-[acp]; Decanoyl-[acp]; 3-Oxododecanoyl-[acp]; (3R)-3-Hydroxydodecanoyl-[acyl-carrier protein]; trans-Dodec-2-enoyl-[acp]; 3-Oxotetradecanoyl-[acp]; trans-Tetradec-2-enoyl-[acp]; Tetradecanoyl-[acp]; 3-Oxohexadecanoyl-[acp]; trans-Hexadec-2-enoyl-[acp]; Hexadecanoyl-[acp]; Octanoic acid; Tetradecanoic acid; (9Z)-Hexadecenoic acid; 3-Oxostearoyl-[acp]; (3R)-3-Hydroxyoctadecanoyl-[acyl-carrier protein]; (2E)-Octadecenoyl-[acp]; Hexadecenoyl-[acyl-carrier protein]; Long-chain acyl-[acyl-carrier protein]; n-7 Unsaturated acyl-[acyl-carrier protein]

[Modules complete in this genome]
beta-Oxidation, acyl-CoA synthesis (M00086)
Fatty acid biosynthesis, initiation (M00082)
Fatty acid biosynthesis, elongation (M00083)

[Related pathways]
Citrate cycle (TCA cycle); Fatty acid degradation; Mycolic acid biosynthesis; beta-Alanine metabolism; Glycerolipid metabolism; Glycerophospholipid metabolism; Pyruvate metabolism; Lipoic acid metabolism
